SRR9219983.asm1 (Gibbons-Lab/2021_microbiome_course_data): Transport (part 1 of 2)
Organism: an organism or community that the file does not name
209 reactions and 227 genes.
The model file names no subsystems; reactions are grouped by the subsystem or pathway that their identifiers have in BiGG, VMH, KEGG or MetaCyc, so a group may be only a fragment of its pathway.

- 2 Hydroxymethyl phenol [extracellular space] + H+ [extracellular space] ⇌ 2 Hydroxymethyl phenol [cytosol] + H+ [cytosol]. 2  hydroxymethyl phenol transport inout via proton symport, no gene assigned.
- 2-Phosphoglycolate [extracellular space] + H+ [extracellular space] ⇌ 2-Phosphoglycolate [cytosol] + H+ [cytosol]. 2 Phosphoglycolate transport inout via proton symport, no gene assigned.
- 3 AMP [extracellular space] + H+ [extracellular space] → 3 AMP [cytosol] + H+ [cytosol]. 3  AMP transport inout via proton symport, no gene assigned.
- 3 CMP [extracellular space] + H+ [extracellular space] → 3 CMP [cytosol] + H+ [cytosol]. 3  CMP transport in via proton symport, no gene assigned.
- 3 methylbutanoic acid [cytosol] + H+ [cytosol] ⇌ 3 methylbutanoic acid [extracellular space] + H+ [extracellular space]. 3 methylbutanoic acid transport H symport, no gene assigned.
- 3 UMP [extracellular space] + H+ [extracellular space] → 3 UMP [cytosol] + H+ [cytosol]. 3  UMP transport in via proton symport, no gene assigned.
- 4-Hydroxy-benzyl alcohol [extracellular space] ⇌ 4-Hydroxy-benzyl alcohol [cytosol]. MNXR68734, no gene assigned.
- Trans 4 Hydroxy L proline [extracellular space] ⇌ Trans 4 Hydroxy L proline [cytosol]. Trans-4-Hydroxy-L-proline transport (transport mechanism unknown - evidence from biolog data), no gene assigned.
- N-Acetyl-D-glucosamine [extracellular space] + Phosphoenolpyruvate [cytosol] → N-Acetyl-D-glucosamine 6-phosphate [cytosol] + Pyruvate [cytosol]. N-Acetyl-D-glucosamine transport via PEP:Pyr PTS, encoded by k141_143_41 or (k141_172_14 and k141_57_56) or (k141_172_14 and k141_181_94 and k141_57_56) or (k141_133_20 and k141_172_14 and k141_181_94 and k141_18_14 and k141_57_56).
- D-Galactose [extracellular space] + Phosphoenolpyruvate [cytosol] ⇌ D-Galactose 6-phosphate [cytosol] + Pyruvate [cytosol]. Galactose transport via PTS, encoded by k141_172_14 and k141_21_30 and k141_41_8 and k141_57_56.
- Lactose [extracellular space] + Phosphoenolpyruvate [cytosol] ⇌ Lactose-6-phosphate [cytosol] + Pyruvate [cytosol]. Lactose transport via PEP:Pyr PTS, encoded by k141_21_30 and k141_41_8.
- Ala-Gln [extracellular space] + ATP [cytosol] + H2O [cytosol] → ADP [cytosol] + Ala-Gln [cytosol] + H+ [cytosol] + Phosphate [cytosol]. Dipeptide transport via ABC system ala-gln, encoded by k141_130_43.
- L-alanylglycine [extracellular space] + ATP [cytosol] + H2O [cytosol] → ADP [cytosol] + L-alanylglycine [cytosol] + H+ [cytosol] + Phosphate [cytosol]. Dipeptide transport via ABC system ala-gly, encoded by k141_130_43.
- Ala-His [extracellular space] + ATP [cytosol] + H2O [cytosol] → ADP [cytosol] + Ala-His [cytosol] + H+ [cytosol] + Phosphate [cytosol]. Dipeptide transport via ABC system ala-his, encoded by k141_130_43.
- Ala-Leu [extracellular space] + ATP [cytosol] + H2O [cytosol] → ADP [cytosol] + Ala-Leu [cytosol] + H+ [cytosol] + Phosphate [cytosol]. Dipeptide transport via ABC system ala-leu, encoded by k141_130_43.
- Ala-L-Thr-L [extracellular space] + ATP [cytosol] + H2O [cytosol] → ADP [cytosol] + Ala-L-Thr-L [cytosol] + H+ [cytosol] + Phosphate [cytosol]. Dipeptide transport via ABC system ala-thr, encoded by k141_130_43.
- L-Alanine [extracellular space] + ATP [cytosol] + H2O [cytosol] → ADP [cytosol] + L-Alanine [cytosol] + H+ [cytosol] + Phosphate [cytosol]. L-alanine transport via ABC system, encoded by k141_122_117 or k141_122_118 or k141_152_38 or k141_152_39 or (k141_168_10 and k141_168_11 and k141_168_7 and k141_168_8 and k141_168_9).
- Arbutin [extracellular space] + Phosphoenolpyruvate [cytosol] → Arbutin 6-phosphate [cytosol] + Pyruvate [cytosol]. Arbutin transport via PEPPyr PTS, encoded by (k141_172_14 and k141_57_56) or (k141_57_56 and k141_73_52) or (k141_172_14 and k141_203_39 and k141_57_56).
- L-Arabinose [extracellular space] + ATP [cytosol] + H2O [cytosol] → ADP [cytosol] + L-Arabinose [cytosol] + H+ [cytosol] + Phosphate [cytosol]. L-arabinose transport via ABC system (EC 3.6.3.17), encoded by k141_247_26 and k141_247_27 and k141_247_28.
- L-Arabinose [extracellular space] + H+ [extracellular space] → L-Arabinose [cytosol] + H+ [cytosol]. L-arabinose transport via proton symport, encoded by k141_182_28 or k141_34_24 or k141_38_4.
- L-Arginine [extracellular space] + L Ornithine [cytosol] ⇌ L-Arginine [cytosol] + L Ornithine [extracellular space]. Arginineornithine antiporter, encoded by k141_80_4.
- L-Ascorbate [extracellular space] + Phosphoenolpyruvate [cytosol] → L-ascorbate-6-phosphate [cytosol] + Pyruvate [cytosol]. L-ascorbate transport via PEP:Pyr PTS, encoded by k141_172_14 and k141_39_54 and k141_57_56.
- L-Asparagine [extracellular space] + H+ [extracellular space] → L-Asparagine [cytosol] + H+ [cytosol]. L asparagine reversible transport via proton symport, encoded by k141_75_38 or k141_97_21.
- Arsenite [cytosol] ⇌ Arsenite [extracellular space]. Arsenite transport via diffusion (extracellular to cytoplasm), no gene assigned.
- L-Aspartate [extracellular space] + ATP [cytosol] + H2O [cytosol] → ADP [cytosol] + L-Aspartate [cytosol] + H+ [cytosol] + Phosphate [cytosol]. L-aspartate transport via ABC system (EC 3.6.3.21), encoded by k141_122_117 or k141_122_118 or k141_152_38 or k141_152_39 or (k141_122_117 and k141_122_118) or (k141_17_37 and k141_17_39 and k141_43_31).
- L-Aspartate [extracellular space] + H+ [extracellular space] → L-Aspartate [cytosol] + H+ [cytosol]. L aspartate reversible transport via proton symport, encoded by k141_148_1 or k141_75_38 or k141_97_21.
- Beta-Alanine [extracellular space] + H+ [extracellular space] → Beta-Alanine [cytosol] + H+ [cytosol]. Beta Alanine transport in via proton symport, encoded by k141_75_38 or k141_97_21.
- ATP [cytosol] + Biotin [extracellular space] + H2O [cytosol] → ADP [cytosol] + Biotin [cytosol] + H+ [cytosol] + Phosphate [cytosol]. Biotin ABC transporter, encoded by k141_57_69 and k141_57_70 and k141_57_71 and k141_6_39.
- ATP [cytosol] + Calcium [cytosol] + H2O [cytosol] → ADP [cytosol] + Calcium [extracellular space] + H+ [cytosol] + Phosphate [cytosol]. Calcium efflux  via ABC system (EC 3.6.3.8), encoded by k141_152_19 or k141_178_40 or k141_196_12.
- Calcium [cytosol] + H+ [extracellular space] → Calcium [extracellular space] + H+ [cytosol]. Calcium transport inout via proton antiporter, encoded by k141_6_55.
- ATP [cytosol] + Cadmium [cytosol] + H2O [cytosol] → ADP [cytosol] + Cadmium [extracellular space] + H+ [cytosol] + Phosphate [cytosol]. Cadmium transport out via ABC system (EC 3.6.3.3, 3.6.3.46), encoded by k141_120_11 or k141_37_2.
- ATP [cytosol] + Cellobiose [extracellular space] + H2O [cytosol] → ADP [cytosol] + Cellobiose [cytosol] + H+ [cytosol] + Phosphate [cytosol]. Cellobiose transport via ATP transporter, encoded by k141_73_15.
- ATP [cytosol] + Choline sulfate [extracellular space] + H2O [cytosol] → ADP [cytosol] + Choline sulfate [cytosol] + H+ [cytosol] + Phosphate [cytosol]. Choline sulfate transport in via ABC system, encoded by k141_139_31 and k141_139_32.
- ATP [cytosol] + L-Carnitine [extracellular space] + H2O [cytosol] → ADP [cytosol] + L-Carnitine [cytosol] + H+ [cytosol] + Phosphate [cytosol]. L-carnitine transport via ABC system, encoded by (k141_131_27 and k141_139_32) or (k141_139_31 and k141_139_32).
- ATP [cytosol] + L-Cysteine [extracellular space] + H2O [cytosol] → ADP [cytosol] + L-Cysteine [cytosol] + H+ [cytosol] + Phosphate [cytosol]. L-cysteine transport via ABC system (EC 3.6.3.21), encoded by k141_122_117 or k141_122_118 or k141_152_38 or k141_152_39 or (k141_43_33 and k141_86_3 and k141_86_5).
- Chloride [extracellular space] ⇌ Chloride [cytosol]. Major Facilitator(MFS) TCDB:2.A.1.14.6, encoded by k141_42_8.
- D-Alanine [extracellular space] + H+ [extracellular space] → D-Alanine [cytosol] + H+ [cytosol]. D-alanine transport via proton symport, encoded by k141_0_11.
- Dextrin [extracellular space] + H+ [extracellular space] → Dextrin [cytosol] + H+ [cytosol]. Dextrin transport in via proton symport, no gene assigned.
- Dihydroxyacetone [extracellular space] ⇌ Dihydroxyacetone [cytosol]. Dihydroxyacetone transport via facilitated diffusion, encoded by k141_75_24.
- Ala L asp L [extracellular space] + ATP [cytosol] + H2O [cytosol] → ADP [cytosol] + Ala L asp L [cytosol] + H+ [cytosol] + Phosphate [cytosol]. Dipeptide transport via ABC system  ala asp, encoded by k141_130_43 or (k141_73_94 and k141_73_95 and k141_73_96 and k141_73_98).
- ATP [cytosol] + Gly glu L [extracellular space] + H2O [cytosol] → ADP [cytosol] + Gly glu L [cytosol] + H+ [cytosol] + Phosphate [cytosol]. Dipeptide transport via ABC system  gly glu, encoded by k141_130_43 or (k141_73_94 and k141_73_95 and k141_73_96 and k141_73_98).
- ATP [cytosol] + H2O [cytosol] + Met L ala L C8H16N2O3S [extracellular space] → ADP [cytosol] + H+ [cytosol] + Met L ala L C8H16N2O3S [cytosol] + Phosphate [cytosol]. Dipeptide transport via ABC system  met ala, encoded by k141_130_43 or (k141_73_94 and k141_73_95 and k141_73_96 and k141_73_98).
- ATP [cytosol] + Gly asp L [extracellular space] + H2O [cytosol] → ADP [cytosol] + Gly asp L [cytosol] + H+ [cytosol] + Phosphate [cytosol]. Dipeptide transport via ABC system  gly asp, encoded by k141_130_43 or (k141_73_94 and k141_73_95 and k141_73_96 and k141_73_98).
- ATP [cytosol] + Gly pro L C7H12N2O3 [extracellular space] + H2O [cytosol] → ADP [cytosol] + Gly pro L C7H12N2O3 [cytosol] + H+ [cytosol] + Phosphate [cytosol]. Dipeptide transport via ABC system  gly pro L, encoded by k141_130_43 or (k141_73_94 and k141_73_95 and k141_73_96 and k141_73_98).
- ATP [cytosol] + Cys Gly [extracellular space] + H2O [cytosol] → ADP [cytosol] + Cys Gly [cytosol] + H+ [cytosol] + Phosphate [cytosol]. Dipeptide transport via ABC system  cgly, encoded by k141_130_43 or (k141_73_94 and k141_73_95 and k141_73_96 and k141_73_98).
- Ala L glu L [extracellular space] + ATP [cytosol] + H2O [cytosol] → ADP [cytosol] + Ala L glu L [cytosol] + H+ [cytosol] + Phosphate [cytosol]. Dipeptide transport via ABC system  ala glu, encoded by k141_130_43 or (k141_73_94 and k141_73_95 and k141_73_96 and k141_73_98).
- ATP [cytosol] + Gly asn L [extracellular space] + H2O [cytosol] → ADP [cytosol] + Gly asn L [cytosol] + H+ [cytosol] + Phosphate [cytosol]. Dipeptide transport via ABC system  gly asn, encoded by k141_130_43 or (k141_73_94 and k141_73_95 and k141_73_96 and k141_73_98).
- 5'-deoxyribose [cytosol] → 5'-deoxyribose [extracellular space]. 5-Deoxy-D-ribose transport by diffusion, no gene assigned.
- H+ [extracellular space] + D-Serine [extracellular space] → H+ [cytosol] + D-Serine [cytosol]. D-serine transport via proton symport, encoded by k141_0_11.
- 1-deoxy-D-xylulose [extracellular space] ⇌ 1-deoxy-D-xylulose [periplasm]. 1-deoxy-d-xyluose transport, no gene assigned.
- ATP [cytosol] + Fe2+ [extracellular space] + H2O [cytosol] → ADP [cytosol] + Fe2+ [cytosol] + H+ [cytosol] + Phosphate [cytosol]. Iron (II) transport via ABC system, encoded by k141_132_34 or k141_17_12 or k141_38_9 or k141_43_58 or (k141_17_10 and k141_43_58) or (k141_38_7 and k141_38_9) or (k141_43_57 and k141_43_58) or (k141_38_7 and k141_38_8 and k141_38_9).
- ATP [cytosol] + Fe(III)dicitrate [extracellular space] + H2O [cytosol] → ADP [cytosol] + 2 Citrate [cytosol] + Iron (Fe3+) [cytosol] + H+ [cytosol] + Phosphate [cytosol]. Iron transport from ferric-dicitrate via ABC system, encoded by k141_38_7 and k141_38_8.
- ATP [cytosol] + Iron (Fe3+) [extracellular space] + H2O [cytosol] → ADP [cytosol] + Iron (Fe3+) [cytosol] + H+ [cytosol] + Phosphate [cytosol]. Iron (III) transport via ABC system (EC 3.6.3.30), encoded by k141_132_33 or k141_132_34 or k141_17_18 or k141_192_37 or k141_38_9 or k141_39_30 or (k141_132_33 and k141_132_34) or (k141_132_34 and k141_192_37) or (k141_132_34 and k141_39_30).
- ATP [cytosol] + 2 Citrate [extracellular space] + Iron (Fe3+) [extracellular space] + H2O [cytosol] → ADP [cytosol] + 2 Citrate [cytosol] + Iron (Fe3+) [cytosol] + H+ [cytosol] + Phosphate [cytosol]. Iron  III  dicitrate transport via ABC system, encoded by k141_132_33 or k141_39_30 or (k141_132_33 and k141_132_34) or (k141_38_7 and k141_38_8).
- Formate [extracellular space] + H+ [extracellular space] → Formate [cytosol] + H+ [cytosol]. Formate transport in via proton symport, encoded by k141_44_12.
- D-Fructose [extracellular space] + Phosphoenolpyruvate [cytosol] → D-Fructose 1-phosphate [cytosol] + Pyruvate [cytosol]. D-fructose transport via PEP:Pyr PTS, encoded by k141_6_109 or k141_73_111 or (k141_210_28 and k141_210_29) or (k141_210_28 and k141_6_109) or (k141_39_53 and k141_39_54) or (k141_110_26 and k141_172_14 and k141_57_56) or (k141_110_27 and k141_172_14 and k141_57_56) or (k141_110_28 and k141_172_14 and k141_57_56) or (k141_172_14 and k141_57_56 and k141_6_109) or (k141_181_80 and k141_67_13 and k141_73_112) or (k141_110_26 and k141_181_79 and k141_202_7 and k141_202_8) or (k141_202_5 and k141_202_6 and k141_202_7 and k141_202_8) or (k141_202_7 and k141_6_113 and k141_73_111 and k141_73_114) or (k141_172_14 and k141_57_56 and k141_6_113 and k141_73_111 and k141_73_113 and k141_73_114).
- D-Fructose [periplasm] + H+ [periplasm] → D-Fructose [cytosol] + H+ [cytosol]. D-fructose transport in via proton symport (periplasm), encoded by k141_182_28.
- Fumarate [extracellular space] + H+ [extracellular space] → Fumarate [cytosol] + H+ [cytosol]. Fumarate reversible transport via symport, encoded by k141_204_37.
- D Galactarate [extracellular space] + H+ [extracellular space] → D Galactarate [cytosol] + H+ [cytosol]. Galactarate transport in via proton symport, encoded by k141_75_39.
- ATP [cytosol] + Galactomannan(n=4 repeat units mannose, alpha-1,4 man) [extracellular space] + H2O [cytosol] → ADP [cytosol] + Galactomannan(n=4 repeat units mannose, alpha-1,4 man) [cytosol] + H+ [cytosol] + Phosphate [cytosol]. Galactomannan transport via ABC system, encoded by k141_73_94 and k141_73_95 and k141_73_96 and k141_73_97 and k141_73_98.
- ATP [cytosol] + Galactomannan(n=6 repeat units mannose, alpha-1,4 man) [extracellular space] + H2O [cytosol] → ADP [cytosol] + Galactomannan(n=6 repeat units mannose, alpha-1,4 man) [cytosol] + H+ [cytosol] + Phosphate [cytosol]. Galactomannan transport via ABC system, encoded by k141_73_94 and k141_73_95 and k141_73_96 and k141_73_97 and k141_73_98.
- Galactitol [extracellular space] + Phosphoenolpyruvate [cytosol] → Galactitol 1-phosphate [cytosol] + Pyruvate [cytosol]. Galactitol transport via PEP:Pyr PTS, encoded by (k141_172_14 and k141_57_56) or (k141_34_83 and k141_34_85 and k141_43_20) or (k141_34_83 and k141_43_20 and k141_43_21) or (k141_43_19 and k141_43_20 and k141_43_21) or (k141_172_14 and k141_34_83 and k141_43_20 and k141_43_21 and k141_57_56).
- D-Galacturonate [extracellular space] + H+ [extracellular space] → D-Galacturonate [cytosol] + H+ [cytosol]. D-galacturonate transport via proton symport, reversible, encoded by k141_75_39.
- ATP [cytosol] + D-Galactose [extracellular space] + H2O [cytosol] → ADP [cytosol] + D-Galactose [cytosol] + H+ [cytosol] + Phosphate [cytosol]. D-galactose transport via ABC system (EC 3.6.3.17), encoded by k141_150_15 or (k141_157_176 and k141_176_44 and k141_176_45).
- D-Galactose [extracellular space] + H+ [extracellular space] → D-Galactose [cytosol] + H+ [cytosol]. D galactose transport in via proton symport, encoded by k141_182_28 or k141_226_101.
- D-Glucosamine [extracellular space] + Phosphoenolpyruvate [cytosol] → D-Glucosamine 6-phosphate [cytosol] + Pyruvate [cytosol]. D-glucosamine transport via PEP:Pyr PTS, encoded by k141_143_41 or k141_73_31 or (k141_172_14 and k141_57_56) or (k141_172_14 and k141_18_14 and k141_57_56).
- ATP [cytosol] + Glucomannan (n=4 repeat units, glc beta-1,4 man) [extracellular space] + H2O [cytosol] → ADP [cytosol] + Glucomannan (n=4 repeat units, glc beta-1,4 man) [cytosol] + H+ [cytosol] + Phosphate [cytosol]. Glucomannan transport via ABC system, encoded by k141_73_94 and k141_73_95 and k141_73_96 and k141_73_97 and k141_73_98.
- ATP [cytosol] + Glucomannan (n=6 repeat units, glc beta-1,4 man) [extracellular space] + H2O [cytosol] → ADP [cytosol] + Glucomannan (n=6 repeat units, glc beta-1,4 man) [cytosol] + H+ [cytosol] + Phosphate [cytosol]. Glucomannan transport via ABC system, encoded by k141_73_94 and k141_73_95 and k141_73_96 and k141_73_97 and k141_73_98.
- D Gluconate [extracellular space] + H+ [extracellular space] → D Gluconate [cytosol] + H+ [cytosol]. D gluconate transport via proton symport, encoded by k141_20_12.
- D-Gluconate [extracellular space] + H+ [extracellular space] → D-Gluconate [cytosol] + H+ [cytosol]. D-gluconate transport via proton symport, reversible, encoded by k141_20_12.
- D-Glucuronate [extracellular space] + H+ [extracellular space] → D-Glucuronate [cytosol] + H+ [cytosol]. D-glucuronate transport via proton symport, reversible, encoded by k141_75_39.
- ATP [cytosol] + D-Glucose [extracellular space] + H2O [cytosol] → ADP [cytosol] + D-Glucose [cytosol] + H+ [cytosol] + Phosphate [cytosol]. D-glucose transport via ABC system (EC 3.6.3.17), encoded by (k141_112_31 and k141_176_44 and k141_55_7) or (k141_112_31 and k141_34_24 and k141_34_25) or (k141_157_176 and k141_176_44 and k141_176_45) or (k141_15_4 and k141_40_21 and k141_55_6).
- D-Glucose [extracellular space] + Phosphoenolpyruvate [cytosol] → D-Glucose 6-phosphate [cytosol] + Pyruvate [cytosol]. D-glucose transport via PEP:Pyr PTS, encoded by k141_143_41 or k141_203_39 or (k141_133_20 and k141_73_51) or (k141_110_26 and k141_172_14 and k141_57_56) or (k141_110_27 and k141_172_14 and k141_57_56) or (k141_110_28 and k141_172_14 and k141_57_56) or (k141_172_14 and k141_18_14 and k141_57_56).
- ATP [cytosol] + L-Glutamine [extracellular space] + H2O [cytosol] → ADP [cytosol] + L-Glutamine [cytosol] + H+ [cytosol] + Phosphate [cytosol]. L-glutamine transport via ABC system (EC 3.6.3.21), encoded by k141_109_152 or k141_122_117 or k141_122_118 or k141_133_33 or k141_152_38 or k141_152_39 or (k141_122_118 and k141_86_5) or (k141_113_6 and k141_122_118 and k141_152_38) or (k141_122_117 and k141_122_118 and k141_17_38 and k141_17_39) or (k141_43_31 and k141_43_32 and k141_43_33 and k141_43_34).
- ATP [cytosol] + Beta-1,3/1,4-glucan (Barley, n=6, Glc beta1->3,4 Glc) [extracellular space] + H2O [cytosol] → ADP [cytosol] + Beta-1,3/1,4-glucan (Barley, n=6, Glc beta1->3,4 Glc) [cytosol] + H+ [cytosol] + Phosphate [cytosol]. Glucan transport via ATP transporter, no gene assigned.
- ATP [cytosol] + Beta-1,3/1,4-glucan (Barley, n=4, Glc beta1->3,4 Glc) [extracellular space] + H2O [cytosol] → ADP [cytosol] + Beta-1,3/1,4-glucan (Barley, n=4, Glc beta1->3,4 Glc) [cytosol] + H+ [cytosol] + Phosphate [cytosol]. Glucan transport via ATP transporter, no gene assigned.
- ATP [cytosol] + L-Glutamate [extracellular space] + H2O [cytosol] → ADP [cytosol] + L-Glutamate [cytosol] + H+ [cytosol] + Phosphate [cytosol]. L-glutamate transport via ABC system (EC 3.6.3.21), encoded by k141_122_117 or k141_122_118 or k141_152_38 or k141_152_39 or (k141_122_117 and k141_122_118) or (k141_17_37 and k141_17_39 and k141_43_31).
- L-Glutamate [extracellular space] + H+ [extracellular space] → L-Glutamate [cytosol] + H+ [cytosol]. L glutamate transport via proton symport  reversible, encoded by k141_148_1 or k141_204_37 or k141_97_21.
- L-Glutamate [extracellular space] + Sodium [extracellular space] → L-Glutamate [cytosol] + Sodium [cytosol]. Na+/glutamate symport, encoded by k141_148_1 or k141_188_6 or k141_204_37.
- ATP [cytosol] + Glycine betaine [extracellular space] + H2O [cytosol] → ADP [cytosol] + Glycine betaine [cytosol] + H+ [cytosol] + Phosphate [cytosol]. Glycine betaine transport via ABC system, encoded by k141_139_32 or (k141_131_27 and k141_139_32) or (k141_139_31 and k141_139_32) or (k141_39_30 and k141_89_58).
- ATP [cytosol] + Glycerol 3-phosphate [extracellular space] + H2O [cytosol] → ADP [cytosol] + Glycerol 3-phosphate [cytosol] + H+ [cytosol] + Phosphate [cytosol]. Sn-Glycerol 3-phosphate transport via ABC system (EC 3.6.3.20), encoded by (k141_34_24 and k141_34_25) or (k141_112_31 and k141_15_3 and k141_34_25).
- ATP [cytosol] + Gly-Cys [extracellular space] + H2O [cytosol] → ADP [cytosol] + Gly-Cys [cytosol] + Phosphate [cytosol]. Gly-Cys ABC transporters, encoded by k141_130_43.
- ATP [cytosol] + Gly-Gln [extracellular space] + H2O [cytosol] → ADP [cytosol] + Gly-Gln [cytosol] + H+ [cytosol] + Phosphate [cytosol]. Dipeptide transport via ABC system gly-gln, encoded by k141_130_43.
- ATP [cytosol] + Glycine-glycine-glutamine tripeptide [extracellular space] + H2O [cytosol] → ADP [cytosol] + Glycine-glycine-glutamine tripeptide [cytosol] + H+ [cytosol] + Phosphate [cytosol]. Tripeptide transport, encoded by k141_130_43.
- ATP [cytosol] + Gly-Leu [extracellular space] + H2O [cytosol] → ADP [cytosol] + Gly-Leu [cytosol] + Phosphate [cytosol]. Gly-Leu ABC transporters, encoded by k141_130_43.
- ATP [cytosol] + Gly-Met [extracellular space] + H2O [cytosol] → ADP [cytosol] + Gly-Met [cytosol] + H+ [cytosol] + Phosphate [cytosol]. Dipeptide transport via ABC system gly-met, encoded by k141_130_43.
- ATP [cytosol] + Gly-Phe [extracellular space] + H2O [cytosol] → ADP [cytosol] + Gly-Phe [cytosol] + Phosphate [cytosol]. Gly-Phe ABC transporters, encoded by k141_130_43.
- ATP [cytosol] + Gly-Tyr [extracellular space] + H2O [cytosol] → ADP [cytosol] + Gly-Tyr [cytosol] + Phosphate [cytosol]. Gly-Try ABC transporters, encoded by k141_130_43.
- ATP [cytosol] + Glycine [periplasm] + H2O [cytosol] → ADP [cytosol] + Glycine [cytosol] + H+ [cytosol] + Phosphate [cytosol]. Glycine transport via ABC system, encoded by (k141_122_117 and k141_17_37 and k141_17_39) or (k141_124_5 and k141_168_10 and k141_39_35 and k141_39_36).
- ATP [cytosol] + Reduced glutathione [extracellular space] + H2O [cytosol] → ADP [cytosol] + Reduced glutathione [cytosol] + H+ [cytosol] + Phosphate [cytosol]. Glutathione transport, encoded by k141_0_19 or k141_73_96 or (k141_122_118 and k141_86_5) or (k141_43_33 and k141_86_5).
- Hydrogen sulfide [cytosol] ⇌ Hydrogen sulfide [extracellular space]. H2s transport (diffusion), spontaneous (no gene).
- ATP [cytosol] + H2O [cytosol] + Bicarbonate [extracellular space] → ADP [cytosol] + H+ [cytosol] + Bicarbonate [cytosol] + Phosphate [cytosol]. Bicarbonate transport via ABC, encoded by k141_6_14.
- ATP [cytosol] + H2O [cytosol] + Protoheme [extracellular space] → ADP [cytosol] + H+ [cytosol] + Protoheme [cytosol] + Phosphate [cytosol]. Heme transport via ABC system (EC 3.6.3.41), encoded by k141_38_7.
- ATP [cytosol] + H2O [cytosol] + Hexanesulfonate [extracellular space] → ADP [cytosol] + H+ [cytosol] + Hexanesulfonate [cytosol] + Phosphate [cytosol]. Hexanesulfonate transport via ABC system, encoded by k141_89_58 and k141_89_59.
- ATP [cytosol] + H2O [cytosol] + L-Histidine [extracellular space] → ADP [cytosol] + H+ [cytosol] + L-Histidine [cytosol] + Phosphate [cytosol]. L-histidine transport via ABC system (EC 3.6.3.21), encoded by k141_122_117 or k141_122_118 or k141_152_38 or k141_152_39 or k141_86_5.
- H+ [extracellular space] + L-Histidine [extracellular space] → H+ [cytosol] + L-Histidine [cytosol]. L histidine reversible transport via proton symport, encoded by k141_97_21.
- 4-Amino-5-hydroxymethyl-2-methylpyrimidine [extracellular space] + ATP [cytosol] + H2O [cytosol] → 4-Amino-5-hydroxymethyl-2-methylpyrimidine [cytosol] + ADP [cytosol] + H+ [cytosol] + Phosphate [cytosol]. Hydroxymethl pyrimidine phosphate ABC transport, encoded by k141_109_156 or k141_57_69 or (k141_109_156 and k141_57_69).
- H+ [extracellular space] + Hydroquinone [extracellular space] ⇌ H+ [cytosol] + Hydroquinone [cytosol]. Hydroquinone transport inout via proton symport, no gene assigned.
- ATP [cytosol] + H2O [cytosol] + L-Isoleucine [extracellular space] → ADP [cytosol] + H+ [cytosol] + L-Isoleucine [cytosol] + Phosphate [cytosol]. L-isoleucine transport via ABC system, encoded by k141_122_117 or k141_122_118 or k141_152_38 or k141_152_39 or (k141_168_10 and k141_168_11 and k141_168_7 and k141_168_8 and k141_168_9).
- H+ [extracellular space] + L-Isoleucine [extracellular space] → H+ [cytosol] + L-Isoleucine [cytosol]. L isoleucine reversible transport via proton symport, encoded by k141_108_15 or k141_97_21.
- ATP [cytosol] + H2O [cytosol] + Myo-Inositol [extracellular space] → ADP [cytosol] + H+ [cytosol] + Myo-Inositol [cytosol] + Phosphate [cytosol]. Inositol transport in via ABC transport, encoded by k141_112_31 and k141_157_177 and k141_57_30.
- H+ [extracellular space] + Myo-Inositol [extracellular space] → H+ [cytosol] + Myo-Inositol [cytosol]. Inositol transport in via proton symport, encoded by k141_182_28.
- L-Lactate [extracellular space] ⇌ L-Lactate [cytosol]. LACLt2, encoded by k141_55_15.
- ATP [cytosol] + H2O [cytosol] + Lactose [extracellular space] → ADP [cytosol] + H+ [cytosol] + Lactose [cytosol] + Phosphate [cytosol]. Lactose transport via ABC system (import), encoded by (k141_34_24 and k141_55_8) or (k141_15_4 and k141_40_21 and k141_55_6).
- L-Cysteate [extracellular space] + ATP [cytosol] + H2O [cytosol] → L-Cysteate [cytosol] + ADP [cytosol] + H+ [cytosol] + Phosphate [cytosol]. Cysteate transport via ABC system, encoded by k141_89_58 and k141_89_59.
- ATP [cytosol] + H2O [cytosol] + L-Leucine [extracellular space] → ADP [cytosol] + H+ [cytosol] + L-Leucine [cytosol] + Phosphate [cytosol]. L-leucine transport via ABC system, encoded by k141_122_117 or k141_122_118 or k141_152_38 or k141_152_39 or (k141_168_10 and k141_168_11 and k141_168_7 and k141_168_8 and k141_168_9).
- L-Leucine [periplasm] + Sodium [periplasm] ⇌ L-Leucine [cytosol] + Sodium [cytosol]. L-leucine transport in via sodium symport, encoded by k141_108_15.
- H+ [extracellular space] + L-Leucine [extracellular space] → H+ [cytosol] + L-Leucine [cytosol]. L leucine reversible transport via proton symport, encoded by k141_108_15 or k141_82_5 or k141_97_21.